Glycolysis / Gluconeogenesis in Nocardiopsis dassonvillei (strain ATCC 23218 / DSM 43111 / IMRU 509 / JCM 7437 / NCTC 10488)
Subsystem of Path2Models BMID000000141947, a genome-scale metabolic model of Nocardiopsis dassonvillei (strain ATCC 23218 / DSM 43111 / IMRU 509 / JCM 7437 / NCTC 10488). It holds 41 reactions and 56 genes.
The model assigns no subsystems; reactions are grouped by the KEGG pathway of their KEGG reaction, so a group may be only a fragment of its pathway. Arrows are two-way because the pipeline did not curate directions.

- D-fructofuranose 1,6-bisphosphate(4-) ⇌ D-glyceraldehyde 3-phosphate + glycerone phosphate in the intracellular. D-fructose-1,6-bisphosphate D-glyceraldehyde-3-phosphate-lyase (glycerone-phosphate-forming) (EC 4.1.2.13), encoded by Ndas_4633.
- H(+) + NADH(2-) + 3-phosphonato-D-glyceroyl phosphate(4-) ⇌ D-glyceraldehyde 3-phosphate + NAD(+) + phosphate in the intracellular. D-glyceraldehyde-3-phosphate:NAD+ oxidoreductase (phosphorylating) (EC 1.2.1.12, 1.2.1.13, 1.2.1.59), encoded by Ndas_3010.
- glycerone phosphate ⇌ D-glyceraldehyde 3-phosphate in the intracellular. D-glyceraldehyde-3-phosphate aldose-ketose-isomerase (EC 5.3.1.1), encoded by Ndas_3008.
- H(+) + 3-phosphonato-D-glyceroyl phosphate(4-) + NADPH ⇌ NADP(+) + D-glyceraldehyde 3-phosphate + phosphate in the intracellular. D-glyceraldehyde-3-phosphate:NADP+ oxidoreductase (phosphorylating) (EC 1.2.1.13, 1.2.1.59), encoded by Ndas_3010.
- H2O + NADP(+) + acetaldehyde ⇌ 2 H(+) + acetate + NADPH in the intracellular. Acetaldehyde:NADP+ oxidoreductase (EC 1.2.1.3, 1.2.1.4, 1.2.1.5), encoded by Ndas_4883.
- H2O + acetaldehyde + NAD(+) ⇌ 2 H(+) + NADH(2-) + acetate in the intracellular. Acetaldehyde:NAD+ oxidoreductase (EC 1.17.1.4, 1.2.1.18, 1.2.1.19, 1.2.1.21, 1.2.1.22, 1.2.1.24, 1.2.1.28, 1.2.1.3, 1.2.1.31, 1.2.1.32, 1.2.1.36, 1.2.1.39, 1.2.1.41, 1.2.1.46, 1.2.1.47, 1.2.1.48, 1.2.1.5, 1.2.1.69, 1.2.1.8, 1.5.1.12), encoded by Ndas_4883.
- diphosphate(3-) + AMP + acetyl-CoA(4-) ⇌ CoA + acetate + ATP in the intracellular. Acetate:CoA ligase (AMP-forming) (EC 6.2.1.1), encoded by Ndas_0429 or Ndas_1245 or Ndas_2198 or Ndas_5331.
- CoA + acetate + ATP ⇌ acetyl-CoA(4-) + ADP + phosphate in the intracellular. Acetate:CoA ligase (ADP-forming) (EC 6.2.1.13), encoded by Ndas_0429 or Ndas_1245 or Ndas_2198 or Ndas_5331.
- dihydrolipoylprotein + acetyl-CoA(4-) ⇌ CoA + [Dihydrolipoyllysine-residue acetyltransferase] S-acetyldihydrolipoyllysine in the intracellular. acetyl-CoA:enzyme N6-(dihydrolipoyl)lysine S-acetyltransferase (EC 2.3.1.12), encoded by Ndas_0027 or Ndas_3241 or Ndas_4806 or Ndas_5419 or Ndas_0025 or Ndas_0026 or Ndas_0944 or Ndas_1855 or Ndas_3242 or Ndas_3243 or Ndas_3950 or Ndas_4804 or Ndas_4805 or Ndas_5367 or Ndas_5417 or Ndas_5418.
- H(+) + [Dihydrolipoyllysine-residue acetyltransferase] S-acetyldihydrolipoyllysine + Thiamine diphosphate ⇌ 2-Hydroxyethyl-ThPP + Enzyme N6-(lipoyl)lysine in the intracellular. R03270 (EC 1.2.4.1), encoded by Ndas_0025 or Ndas_0026 or Ndas_3242 or Ndas_3243 or Ndas_4804 or Ndas_4805 or Ndas_5417 or Ndas_5418 or Ndas_0027 or Ndas_0944 or Ndas_1855 or Ndas_3241 or Ndas_3950 or Ndas_4806 or Ndas_5367 or Ndas_5419.
- H(+) + H(+) + pyruvate + Thiamine diphosphate ⇌ CO(2) + 2-Hydroxyethyl-ThPP in the intracellular. pyruvate:thiamin diphosphate acetaldehydetransferase (decarboxylating) (EC 1.2.4.1, 2.2.1.6, 4.1.1.1), encoded by Ndas_0025 or Ndas_0026 or Ndas_3242 or Ndas_3243 or Ndas_4804 or Ndas_4805 or Ndas_5417 or Ndas_5418 or Ndas_0171 or Ndas_0172 or Ndas_0915 or Ndas_4120 or Ndas_0027 or Ndas_0944 or Ndas_1855 or Ndas_3241 or Ndas_3950 or Ndas_4806 or Ndas_5367 or Ndas_5419.
- H(+) + oxaloacetate + GTP ⇌ CO(2) + GDP(2-) + phosphoenolpyruvate in the intracellular. GTP:oxaloacetate carboxy-lyase (adding GTP;phosphoenolpyruvate-forming) (EC 4.1.1.32), encoded by Ndas_4143 or Ndas_3940.
- H(+) + CO(2) + phosphoenolpyruvate + IDP ⇌ ITP(3-) + oxaloacetate in the intracellular. ITP:oxaloacetate carboxy-lyase (adding ITP; phosphoenolpyruvate-forming) (EC 4.1.1.32, 4.1.1.49), encoded by Ndas_4143 or Ndas_3940.
- CO(2) + ADP + phosphoenolpyruvate ⇌ ATP + oxaloacetate in the intracellular. ATP:oxaloacetate carboxy-lyase (transphosphorylating;phosphoenolpyruvate-forming) (EC 4.1.1.49), encoded by Ndas_3940 or Ndas_4143.
- H(+) + CO(2) + reduced ferredoxin + acetyl-CoA(4-) ⇌ CoA + oxidized ferredoxin + pyruvate in the intracellular. pyruvate:ferredoxin 2-oxidoreductase (CoA-acetylating) (EC 1.2.7.-, 1.2.7.1), encoded by Ndas_0025 or Ndas_0026 or Ndas_0027 or Ndas_0944 or Ndas_1855 or Ndas_3241 or Ndas_3242 or Ndas_3243 or Ndas_3950 or Ndas_4804 or Ndas_4805 or Ndas_4806 or Ndas_5367 or Ndas_5417 or Ndas_5418 or Ndas_5419.
- pyruvate + ATP ⇌ H(+) + ADP + phosphoenolpyruvate in the intracellular. ATP:pyruvate 2-O-phosphotransferase (EC 2.7.1.40), encoded by Ndas_3162 or Ndas_3389 or Ndas_5551.
- H2O + phosphoenolpyruvate ⇌ 2-phospho-D-glycerate in the intracellular. 2-phospho-D-glycerate hydro-lyase (phosphoenolpyruvate-forming) (EC 4.2.1.11), encoded by Ndas_0069.
- 3-phospho-D-glycerate ⇌ 2-phospho-D-glycerate in the intracellular. 2-Phospho-D-glycerate 2,3-phosphomutase (EC 5.4.2.1, 5.4.2.4), encoded by Ndas_2012 or Ndas_2609 or Ndas_3358 or Ndas_3483 or Ndas_4338.
- H(+) + NADH(2-) + pyruvate ⇌ (S)-lactate + NAD(+) in the intracellular. (S)-Lactate:NAD+ oxidoreductase (EC 1.1.1.27), encoded by Ndas_3352.
- H(+) + NADH(2-) + acetaldehyde ⇌ ethanol + NAD(+) in the intracellular. ethanol:NAD+ oxidoreductase (EC 1.1.1.1, 1.1.1.6, 1.1.1.71, 1.1.1.78), encoded by Ndas_1255 or Ndas_2247 or Ndas_3494.
- H(+) + NADPH + acetaldehyde ⇌ ethanol + NADP(+) in the intracellular. Ethanol:NADP+ oxidoreductase (EC 1.1.1.1, 1.1.1.184, 1.1.1.191, 1.1.1.2, 1.1.1.21, 1.1.1.215, 1.1.1.263, 1.1.1.265, 1.1.1.283, 1.1.1.71, 1.1.1.72, 1.1.1.79, 1.1.1.91), encoded by Ndas_1255 or Ndas_2247 or Ndas_3494.
- 2 H(+) + 2 ferrocytochrome c + acetaldehyde ⇌ 2 ferricytochrome c + ethanol in the intracellular. ethanol:cytochrome c oxidoreductase (EC 1.1.2.8), encoded by Ndas_1255 or Ndas_2247 or Ndas_3494.
- 2 H(+) + 2 a reduced cytochrome cL + acetaldehyde ⇌ ethanol + 2 Cytochrome cL in the intracellular. ethanol:cytochrome c oxidoreductase (EC 1.1.2.7), encoded by Ndas_1255 or Ndas_2247 or Ndas_3494.
- H(+) + NADH(2-) + Enzyme N6-(lipoyl)lysine ⇌ dihydrolipoylprotein + NAD(+) in the intracellular. enzyme N6-(dihydrolipoyl)lysine:NAD+ oxidoreductase (EC 1.8.1.4), encoded by Ndas_0944 or Ndas_1855 or Ndas_3950 or Ndas_5367 or Ndas_0943 or Ndas_3681 or Ndas_5088 or Ndas_5089 or Ndas_0025 or Ndas_0026 or Ndas_0027 or Ndas_3241 or Ndas_3242 or Ndas_3243 or Ndas_4804 or Ndas_4805 or Ndas_4806 or Ndas_5417 or Ndas_5418 or Ndas_5419.
- H(+) + D-fructofuranose 1,6-bisphosphate(4-) + ADP ⇌ ATP + beta-D-fructofuranose 6-phosphate(2-) in the intracellular. ATP:D-fructose-6-phosphate 1-phosphotransferase (EC 2.7.1.11), encoded by Ndas_3121 or Ndas_0114.
- H2O + D-fructofuranose 1,6-bisphosphate(4-) ⇌ beta-D-fructofuranose 6-phosphate(2-) + phosphate in the intracellular. D-Fructose-1,6-bisphosphate 1-phosphohydrolase (EC 3.1.3.11), encoded by Ndas_0114 or Ndas_3121.
- beta-D-fructofuranose 6-phosphate(2-) ⇌ alpha-D-glucose 6-phosphate(2-) in the intracellular. alpha-D-Glucose 6-phosphate ketol-isomerase (EC 5.3.1.9), encoded by Ndas_2589.
- 2 H(+) + alpha-D-glucose 6-phosphate(2-) + Protein histidine ⇌ D-glucopyranose + Protein N(pi)-phospho-L-histidine in the intracellular. Protein-N(pai)-phosphohistidine:sugar N(pai)-phosphotransferase (EC 2.7.1.69), encoded by Ndas_3730.
- 2 H(+) + arbutin 6-phosphate + Protein histidine ⇌ hydroquinone O-beta-D-glucopyranoside + Protein N(pi)-phospho-L-histidine in the intracellular. Protein-N(pai)-phosphohistidine:sugar N(pai)-phosphotransferase (EC 2.7.1.69), encoded by Ndas_3730.
- 2 H(+) + salicin-6-phosphate + Protein histidine ⇌ salicin + Protein N(pi)-phospho-L-histidine in the intracellular. Protein-N(pai)-phosphohistidine:sugar N(pai)-phosphotransferase (EC 2.7.1.69), encoded by Ndas_3730.
- alpha-D-glucose 6-phosphate(2-) ⇌ beta-D-glucose 6-phosphate(2-) in the intracellular. alpha-D-Glucose 6-phosphate ketol-isomerase (EC 5.1.3.15, 5.3.1.9), encoded by Ndas_2589.
- beta-D-fructofuranose 6-phosphate(2-) ⇌ beta-D-glucose 6-phosphate(2-) in the intracellular. D-glucose-6-phosphate aldose-ketose-isomerase (EC 5.3.1.9), encoded by Ndas_2589.
- H(+) + beta-D-glucose 6-phosphate(2-) + ADP ⇌ beta-D-glucose + ATP in the intracellular. ATP:beta-D-glucose 6-phosphotransferase (EC 2.7.1.1, 2.7.1.2), encoded by Ndas_2360 or Ndas_3129 or Ndas_5161 or Ndas_1484.
- beta-D-glucose + an oligophosphate ⇌ an oligophosphate + beta-D-glucose 6-phosphate(2-) in the intracellular. Polyphosphate:D-glucose 6-phosphotransferase (EC 2.7.1.63), encoded by Ndas_1484 or Ndas_2360 or Ndas_3129 or Ndas_5161.
- an oligophosphate + alpha-D-glucose ⇌ an oligophosphate + alpha-D-glucose 6-phosphate(2-) in the intracellular. Polyphosphate:D-glucose 6-phosphotransferase (EC 2.7.1.63), encoded by Ndas_1484 or Ndas_2360 or Ndas_3129 or Ndas_5161.
- H(+) + alpha-D-glucose 6-phosphate(2-) + ADP ⇌ ATP + alpha-D-glucose in the intracellular. ATP:alpha-D-glucose 6-phosphotransferase (EC 2.7.1.1, 2.7.1.2), encoded by Ndas_2360 or Ndas_3129 or Ndas_5161 or Ndas_1484.
- H2O + alpha-D-glucose 6-phosphate(2-) ⇌ phosphate + alpha-D-glucose in the intracellular. alpha-D-Glucose 6-phosphate phosphohydrolase (EC 3.1.3.9), encoded by Ndas_1484 or Ndas_2360 or Ndas_3129 or Ndas_5161.
- H(+) + AMP + alpha-D-glucose 6-phosphate(2-) ⇌ ADP + alpha-D-glucose in the intracellular. ADP:D-glucose 6-phosphotransferase (EC 2.7.1.147), encoded by Ndas_1484 or Ndas_2360 or Ndas_3129 or Ndas_5161.
- H(+) + AMP + beta-D-glucose 6-phosphate(2-) ⇌ beta-D-glucose + ADP in the intracellular. ADP:D-glucose 6-phosphotransferase (EC 2.7.1.147), encoded by Ndas_1484 or Ndas_2360 or Ndas_3129 or Ndas_5161.
- H(+) + AMP + D-fructofuranose 1,6-bisphosphate(4-) ⇌ ADP + beta-D-fructofuranose 6-phosphate(2-) in the intracellular. ADP:D-fructose-6-phosphate 1-phosphotransferase (EC 2.7.1.146), encoded by Ndas_0114 or Ndas_3121.
- 3-phosphonato-D-glyceroyl phosphate(4-) + ADP ⇌ 3-phospho-D-glycerate + ATP in the intracellular. ATP:3-phospho-D-glycerate 1-phosphotransferase (EC 2.7.2.3), encoded by Ndas_3009.

Genes: Ndas_4633, Ndas_4883, Ndas_1255, Ndas_2247, Ndas_3494, Ndas_0025, Ndas_0026, Ndas_3242, Ndas_3243, Ndas_4804, Ndas_4805, Ndas_5417, Ndas_5418, Ndas_0171, Ndas_0172, Ndas_0915, Ndas_4120, Ndas_0027, Ndas_0944, Ndas_1855, Ndas_3241, Ndas_3950, Ndas_4806, Ndas_5367, Ndas_5419, Ndas_3162, Ndas_3389, Ndas_5551, Ndas_0069, Ndas_2012, Ndas_2609, Ndas_3358, Ndas_3483, Ndas_4338, Ndas_3010, Ndas_3008, Ndas_3121, Ndas_0114, Ndas_3730, Ndas_2589, Ndas_2360, Ndas_3129, Ndas_5161, Ndas_1484, Ndas_0943, Ndas_3681, Ndas_5088, Ndas_5089, Ndas_3009, Ndas_4143, Ndas_3940, Ndas_0429, Ndas_1245, Ndas_2198, Ndas_5331, Ndas_3352